Glyoxylate and dicarboxylate metabolism in Helicobacter pylori Sat464
Subsystem of 794851.3 (emmamglass/PATHGENN), a genome-scale metabolic model of Helicobacter pylori Sat464. It holds 6 reactions and 11 genes.
The model file names no subsystems; reactions are grouped by the subsystem or pathway that their identifiers have in BiGG, VMH, KEGG or MetaCyc, so a group may be only a fragment of its pathway.
The model names genes by KEGG entries, such as hpt:HPSAT_00450. These are probably homologs, not this organism's own genes.

- Glycolate + NAD ⇌ Glyoxalate + NADH + H+ in the cytosol. Glycolate dehydrogenase (NAD) (EC 1.1.1.26, 1.1.1.29, 1.1.99.14), encoded by hpt:HPSAT_00450.
- 4-Hydroxy-2-oxoglutarate ⇌ Pyruvate + Glyoxalate in the cytosol. 2-Keto-4-Hydroxyglutaric Aldolase (EC 4.1.3.16, 4.1.3.42), encoded by hpt:HPSAT_05250.
- O2 + Glycolate → H2O2 + Glyoxalate in the cytosol. (S)-2-Hydroxy-Acid Oxidase (EC 1.1.3.15), encoded by hpt:HPSAT_03450 or ftq:RO31_1351 or hpt:HPSAT_04230 or dao:Desac_0637 or ddl:Desdi_1809.
- 2 H2O2 → 2 H2O + O2 in the cytosol. CAT (EC 1.11.1.21, 1.11.1.6), encoded by hpt:HPSAT_02355 or hpt:HPSAT_02320.
- H2O + 10-Formyltetrahydrofolate ⇌ Formate + H+ + Tetrahydrofolate in the cytosol. Formyltetrahydrofolate Hydrolase (EC 3.5.1.10), encoded by hpt:HPSAT_06860.
- NAD + Formate → NADH + CO2 in the cytosol. Nad+ Oxidoreductase (EC 1.17.1.9, 1.2.1.2), encoded by ade:Adeh_3756.